mitocore_updated_16_01 (prashantbajpai/metabolic-model-of-mitochondria): Valine, leucine, and isoleucine metabolism
Organism: Homo sapiens
23 reactions and 24 genes.
The model file names no subsystems; reactions are grouped by the subsystem or pathway that their identifiers have in BiGG, VMH, KEGG or MetaCyc, so a group may be only a fragment of its pathway.

reaction | equation | compartment | EC | gene rule | PMID
LEUTAm: LEUTAm L-Leucine + 2-Oxoglutarate --> 4-Methyl-2-oxopentanoate + L-Glutamate | 2-Oxoglutarate + L-Leucine <-> 4-Methyl-2-oxopentanoate + L-Glutamate | mitochondrion | 2.6.1.42, 2.6.1.6, 2.6.1.67 | BCAT2 | -
OIVD1m: OIVD1m 4-Methyl-2-oxopentanoate + NAD+ + CoA -> NADH + CO2 + 3-Methylbutanoyl-CoA | 4-Methyl-2-oxopentanoate + CoA + NAD -> CO2 + 3-Methylbutanoyl-CoA + NADH | mitochondrion | 1.2.1, 1.2.1.25 | BCKDHA and BCKDHB and DBT and DLD | -
r0655: r0655 3-Methylbutanoyl-CoA + Q --> 3-Methylcrotonyl-CoA + QH2 | 3-Methylbutanoyl-CoA + Ubiquinone -> 3-Methylcrotonyl-CoA + Ubiquinol | mitochondrion | - | IVD | -
MCCCrm: MCCCrm ATP + 3-Methylcrotonyl-CoA + HCO3 ---> ADP + Orthophosphate + 3-Methylglutaconyl-CoA | 3-Methylcrotonyl-CoA + ATP + HCO3- -> 3-Methylglutaconyl-CoA + ADP + H + Orthophosphate | mitochondrion | 6.4.1.4 | MCCC1 and MCCC2 | -
MGCHrm: MGCHrm 3-Methylglutaconyl-CoA + H2O --> (S)-3-Hydroxy-3-methylglutaryl-CoA | 3-Methylglutaconyl-CoA + H2O <-> (S)-3-Hydroxy-3-methylglutaryl-CoA | mitochondrion | 4.2.1.18 | AUH | -
ILETAm: ILETAm L-Isoleucine + 2-Oxoglutarate --> (S)-3-Methyl-2-oxopentanoicacid + L-Glutamate | 2-Oxoglutarate + L-Isoleucine <-> (S)-3-Methyl-2-oxopentanoic acid + L-Glutamate | mitochondrion | 2.6.1.42 | BCAT2 | -
OIVD3m: OIVD3m NAD+ + CoA + (S)-3-Methyl-2-oxopentanoicacid -> NADH + CO2 + (S)-2-Methylbutanoyl-CoA | (S)-3-Methyl-2-oxopentanoic acid + CoA + NAD -> 2-Methylbutanoyl-CoA + CO2 + NADH | mitochondrion | 1.2.1, 1.2.1.25 | BCKDHA and BCKDHB and DBT and DLD | -
r0603: r0603 (S)-2-Methylbutanoyl-CoA + Q --> 2-Methylbut-2-enoyl-CoA + QH2 | 2-Methylbutanoyl-CoA + Ubiquinone -> 2-Methylbut-2-enoyl-CoA + Ubiquinol | mitochondrion | - | ACADS | -
ECOAH9m: ECOAH9m 2-Methylbut-2-enoyl-CoA + H2O --> (2S,3S)-3-Hydroxy-2-methylbutanoyl-CoA | 2-Methylbut-2-enoyl-CoA + H2O -> (2S,3S)-3-Hydroxy-2-methylbutanoyl-CoA | mitochondrion | 4.2.1.17 | ECHS1 | -
HACD9m: HACD9m (2S,3S)-3-Hydroxy-2-methylbutanoyl-CoA + NAD+ --> 2-Methylacetoacetyl-CoA + NADH + H+ | (2S,3S)-3-Hydroxy-2-methylbutanoyl-CoA + NAD <-> 2-Methylacetoacetyl-CoA + H + NADH | mitochondrion | 1.1.1.178, 1.1.1.35 | HADH | -
ACACT10m: ACACT10m CoA + 2-Methylacetoacetyl-CoA --> Propanoyl-CoA + Acetyl-CoA | 2-Methylacetoacetyl-CoA + CoA -> Acetyl-CoA + Propanoyl-CoA | mitochondrion | 2.3.1.16, 2.3.1.9 | ACAA2 | -
PPCOACm: PPCOACm ATP + Propanoyl-CoA + HCO3- --> ADP + Orthophosphate + (S)-Methylmalonyl-CoA | ATP + HCO3- + Propanoyl-CoA -> ADP + H + (S)-Methylmalonyl-CoA + Orthophosphate | mitochondrion | 6.4.1.3 | PCCA and PCCB | -
MMEm: MMEm (R)-Methylmalonyl-CoA --> (S)-Methylmalonyl-CoA | (R)-Methylmalonyl-CoA <-> (S)-Methylmalonyl-CoA | mitochondrion | 5.1.99.1 | MCEE | -
MMCDm: MMCDm (S)-Methylmalonyl-CoA --> Propanoyl-CoA + CO2 | H + (S)-Methylmalonyl-CoA -> CO2 + Propanoyl-CoA | mitochondrion | 4.1.1.41, 4.1.1.9 | ECHDC1 | -
OIVD2m: OIVD2m NAD+ + CoA + 3-Methyl-2-oxobutanoicacid -> NADH + CO2 + 2-Methylpropanoyl-CoA | 3-Methyl-2-oxobutanoic acid + CoA + NAD -> CO2 + 2-Methylpropanoyl-CoA + NADH | mitochondrion | 1.2.1.25 | BCKDHA and BCKDHB and DBT and DLD | -
r0560: r0560 2-Methylpropanoyl-CoA + Q --> 2-Methylprop-2-enoyl-CoA + QH2 | 2-Methylpropanoyl-CoA + Ubiquinone -> 2-Methylprop-2-enoyl-CoA + Ubiquinol | mitochondrion | - | ACADS | -
ECOAH12m: ECOAH12m 2-Methylprop-2-enoyl-CoA + H2O --> (S)-3-Hydroxyisobutyryl-CoA | 2-Methylprop-2-enoyl-CoA + H2O <-> (S)-3-Hydroxyisobutyryl-CoA | mitochondrion | 4.2.1.17 | ECHS1 | -
3HBCOAHLm: 3HBCOAHLm (S)-3-Hydroxyisobutyryl-CoA + H2O --> CoA + (S)-3-Hydroxyisobutyrate | (S)-3-Hydroxyisobutyryl-CoA + H2O <-> 3-Hydroxy-2-methylpropanoate + CoA + H | mitochondrion | 3.1.2.4 | HIBCH | -
HIBDm: HIBDm (S)-3-Hydroxyisobutyrate + NAD+ --> (S)-Methylmalonatesemialdehyde + NADH + H+ | 3-Hydroxy-2-methylpropanoate + NAD <-> 2-Methyl-3-oxopropanoate + H + NADH | mitochondrion | 1.1.1.31 | HIBADH or HADH | -
MMSAD1m: MMSAD1m (S)-Methylmalonatesemialdehyde + CoA + NAD+ --> Propanoyl-CoA + CO2 + NADH + H+ | 2-Methyl-3-oxopropanoate + CoA + NAD -> CO2 + NADH + Propanoyl-CoA | mitochondrion | 1.2.1.27 | ALDH6A1 | -
MMMm: MMMm (R)-Methylmalonyl-CoA --> Succinyl-CoA | (R)-Methylmalonyl-CoA <-> Succinyl-CoA | mitochondrion | 5.4.99.2 | MMUT | -
OCOAT1m: OCOAT1m Succinyl-CoA + Acetoacetate --> Succinate + Acetoacetyl-CoA | Acetoacetate + Succinyl-CoA <-> Acetoacetyl-CoA + Succinate | mitochondrion | 2.8.3.5 | OXCT1 | -
THRD_L: THRD L L-Threonine --> 2-Oxobutanoate + Ammonia | L-Threonine -> 2-Oxobutanoate + Ammonia | cytosol | 4.3.1.19 | SDS or SDSL | -

Genes: OXCT1, BCAT2, BCKDHA, BCKDHB, DBT, DLD, IVD, MCCC1, MCCC2, AUH, ACADS, ECHS1, HADH, ACAA2, HIBCH, HIBADH, ALDH6A1, PCCA, PCCB, MCEE, MMUT, ECHDC1, SDS, SDSL